# Metabolic pathways - Pseudomonas canadensis (part 6 of 9)
KEGG pathway pcaa01100
Organism: Pseudomonas canadensis (Prokaryotes > Bacteria > other Gammaproteobacteria > Pseudomonas)
Derived from the reference map by orthology, which does not show that the pathway is active here.

Further reactions:
(25R)-3alpha,7alpha-Dihydroxy-5beta-cholestanoyl-CoA <=> (25S)-3alpha,7alpha-Dihydroxy-5beta-cholestanoyl-CoA (R08739, EC 5.1.99.4). Catalysed by alpha-methylacyl-CoA racemase: V6L78_16000.
3-Oxopropanoate <=> 3-Hydroxypropanoate. 3-Hydroxypropanoate + NADP+ <=> 3-Oxopropanoate + NADPH + H+ (R09289, EC 1.1.1.-). Catalysed by 3-hydroxy acid dehydrogenase / malonic semialdehyde reductase: V6L78_00600.
3-Hydroxypropionyl-CoA <=> Propenoyl-CoA. 3-Hydroxypropionyl-CoA <=> Propenoyl-CoA + H2O (R03045, EC 4.2.1.17). Catalysed by enoyl-CoA hydratase: V6L78_13305, V6L78_18745; 3-hydroxyacyl-CoA dehydrogenase / enoyl-CoA hydratase / 3-hydroxybutyryl-CoA epimerase: V6L78_11190; 3-hydroxyacyl-CoA dehydrogenase / enoyl-CoA hydratase / 3-hydroxybutyryl-CoA epimerase / enoyl-CoA isomerase: fadB.
(3S)-Citramalyl-CoA <=> Acetyl-CoA + Pyruvate (R00237, EC 4.1.3.25). Catalysed by (S)-citramalyl-CoA lyase: V6L78_17500.
2-Hydroxymuconate <=> gamma-Oxalocrotonate (R03966, EC 5.3.2.6). Catalysed by 4-oxalocrotonate tautomerase: V6L78_01955.
2-Hydroxy-5-methyl-cis,cis-muconate <=> 2-Oxo-5-methyl-cis-muconate (R05389, EC 5.3.2.6). Catalysed by 4-oxalocrotonate tautomerase: V6L78_01955.
OPC8-CoA <=> trans-2-Enoyl-OPC8-CoA. OPC8-CoA + FAD <=> trans-2-Enoyl-OPC8-CoA + FADH2 (R07888, EC 1.3.3.6). Catalysed by acyl-CoA oxidase: V6L78_05860.
3-Oxo-OPC8-CoA <=> OPC6-CoA. OPC6-CoA + Acetyl-CoA <=> CoA + 3-Oxo-OPC8-CoA (R07891, EC 2.3.1.16). Catalysed by acetyl-CoA acyltransferase: V6L78_13235, fadA.
OPC6-CoA <=> trans-2-Enoyl-OPC6-CoA. OPC6-CoA + FAD <=> trans-2-Enoyl-OPC6-CoA + FADH2 (R07892, EC 1.3.3.6). Catalysed by acyl-CoA oxidase: V6L78_05860.
3-Oxo-OPC6-CoA <=> OPC4-CoA. OPC4-CoA + Acetyl-CoA <=> CoA + 3-Oxo-OPC6-CoA (R07895, EC 2.3.1.16). Catalysed by acetyl-CoA acyltransferase: V6L78_13235, fadA.
OPC4-CoA <=> trans-2-Enoyl-OPC4-CoA. OPC4-CoA + FAD <=> trans-2-Enoyl-OPC4-CoA + FADH2 (R07896, EC 1.3.3.6). Catalysed by acyl-CoA oxidase: V6L78_05860.
3-Oxo-OPC4-CoA <=> (+)-7-Isojasmonic acid CoA. (+)-7-Isojasmonic acid CoA + Acetyl-CoA <=> CoA + 3-Oxo-OPC4-CoA (R07899, EC 2.3.1.16). Catalysed by acetyl-CoA acyltransferase: V6L78_13235, fadA.
(R)-3-Hydroxybutanoyl-CoA <=> Crotonoyl-CoA. (R)-3-Hydroxybutanoyl-CoA <=> Crotonoyl-CoA + H2O (R03027, EC 4.2.1.55). Catalysed by 3-hydroxybutyryl-CoA dehydratase: V6L78_10265.
2-Oxoglutarate <=> L-Glutamate. L-Glutamate + NADP+ + H2O <=> 2-Oxoglutarate + Ammonia + NADPH + H+ (R00248, EC 1.4.1.13, 1.4.1.4). Catalysed by glutamate dehydrogenase (NADP+): gdhA (V6L78_07630); glutamate synthase (NADPH) large chain: gltB (V6L78_01295); glutamate synthase (NADPH) small chain: V6L78_01290.
D-Erythrose 4-phosphate + Glycerone phosphate <=> Sedoheptulose 1,7-bisphosphate. Sedoheptulose 1,7-bisphosphate <=> Glycerone phosphate + D-Erythrose 4-phosphate (R01829, EC 4.1.2.13). Catalysed by fructose-bisphosphate aldolase, class II: fba.
5'-Methylthioadenosine <=> S-Methyl-5-thio-D-ribose 1-phosphate. 5'-Methylthioadenosine + Orthophosphate <=> Adenine + S-Methyl-5-thio-D-ribose 1-phosphate (R01402, EC 2.4.2.28). Catalysed by purine-nucleoside/S-methyl-5'-thioadenosine phosphorylase / adenosine deaminase: pgeF, V6L78_31120.
S-Methyl-5-thio-D-ribose 1-phosphate <=> S-Methyl-5-thio-D-ribulose 1-phosphate (R04420, EC 5.3.1.23). Catalysed by methylthioribose-1-phosphate isomerase: mtnA (V6L78_25885).
2-Hydroxy-3-keto-5-methylthiopentenyl-1-phosphate <=> 1,2-Dihydroxy-5-(methylthio)pent-1-en-3-one. 2-Hydroxy-3-keto-5-methylthiopentenyl-1-phosphate + H2O <=> 1,2-Dihydroxy-5-(methylthio)pent-1-en-3-one + Orthophosphate (R07394, EC 3.1.3.87). Catalysed by 2-hydroxy-3-keto-5-methylthiopentenyl-1-phosphate phosphatase: V6L78_28990.
1,2-Dihydroxy-5-(methylthio)pent-1-en-3-one <=> 4-Methylthio-2-oxobutanoic acid. 1,2-Dihydroxy-5-(methylthio)pent-1-en-3-one + Oxygen <=> 4-Methylthio-2-oxobutanoic acid + Formate (R07364, EC 1.13.11.54). Catalysed by 1,2-dihydroxy-3-keto-5-methylthiopentene dioxygenase: V6L78_12900.
4-Methylthio-2-oxobutanoic acid <=> L-Methionine. 4-Methylthio-2-oxobutanoic acid + L-Glutamate <=> L-Methionine + 2-Oxoglutarate (R07396, EC 2.6.1.57). Catalysed by aromatic-amino-acid transaminase: V6L78_13835.
trans-Anhydromevalonate 5-phosphate <=> Isopentenyl phosphate. trans-Anhydromevalonate 5-phosphate <=> Isopentenyl phosphate + CO2 (R12895, EC 4.1.1.126). Catalysed by flavin prenyltransferase: ubiX.
Phosphoenolpyruvate <=> Pyruvate. ATP + Pyruvate <=> ADP + Phosphoenolpyruvate (R00200, EC 2.7.1.40). Catalysed by pyruvate kinase: pyk (V6L78_09705), pyk (V6L78_25145).
Chorismate <=> Isochorismate (R01717, EC 5.4.4.2). Catalysed by salicylate biosynthesis isochorismate synthase: V6L78_19480.
1,4-Dihydroxy-2-naphthoyl-CoA <=> 1,4-Dihydroxy-2-naphthoate. 1,4-Dihydroxy-2-naphthoyl-CoA + H2O <=> 1,4-Dihydroxy-2-naphthoate + CoA (R07262, EC 3.1.2.28). Catalysed by 1,4-dihydroxy-2-naphthoyl-CoA hydrolase: V6L78_24920.
2-Phosphoglycolate <=> Glycolate. 2-Phosphoglycolate + H2O <=> Glycolate + Orthophosphate (R01334, EC 3.1.3.18). Catalysed by phosphoglycolate phosphatase: V6L78_03055, V6L78_06340, V6L78_10935.
Glyoxylate + L-Glutamate <=> 2-Oxoglutarate + Glycine. Glycine + 2-Oxoglutarate <=> Glyoxylate + L-Glutamate (R00372, EC 2.6.1.-). Catalysed by 2-aminoadipate transaminase: V6L78_12800.
Glyoxylate <=> Glycine. L-Alanine + Glyoxylate <=> Pyruvate + Glycine (R00369, EC 2.6.1.-). Catalysed by 2-aminoadipate transaminase: V6L78_12800.
Hydroxypyruvate <=> D-Glycerate. D-Glycerate + NADP+ <=> Hydroxypyruvate + NADPH + H+ (R01392, EC 1.1.1.79, 1.1.1.81). Catalysed by glyoxylate/hydroxypyruvate/2-ketogluconate reductase: V6L78_29775.
Uridine <=> alpha-D-Ribose 1-phosphate. Uridine + Orthophosphate <=> Uracil + alpha-D-Ribose 1-phosphate (R01876, EC 2.4.2.2). Catalysed by purine/pyrimidine-nucleoside phosphorylase: V6L78_12565.
D-Ribulose 1-phosphate <=> Glycerone phosphate. D-Ribulose 1-phosphate <=> Glycerone phosphate + Glycolaldehyde (R12696, EC 4.1.2.17). Catalysed by L-fuculose-phosphate aldolase: V6L78_27330.
Demethylmenaquinol <=> Menaquinol. Demethylmenaquinol + S-Adenosyl-L-methionine <=> Menaquinol + S-Adenosyl-L-homocysteine (R09736, EC 2.1.1.163). Catalysed by demethylmenaquinone methyltransferase / 2-methoxy-6-polyprenyl-1,4-benzoquinol methylase: ubiE.
D-Xylulose <=> D-Xylulose 5-phosphate. ATP + D-Xylulose <=> ADP + D-Xylulose 5-phosphate (R01639, EC 2.7.1.17). Catalysed by xylulokinase: xylB (V6L78_18925), xylB (V6L78_20720).
trans-Cinnamate <=> cis-3-(3-Carboxyethenyl)-3,5-cyclohexadiene-1,2-diol. trans-Cinnamate + Oxygen + NADH + H+ <=> cis-3-(3-Carboxyethenyl)-3,5-cyclohexadiene-1,2-diol + NAD+ (R06783, EC 1.14.12.19). Catalysed by 3-phenylpropionate/trans-cinnamate dioxygenase ferredoxin reductase component: V6L78_22420; 3-phenylpropionate/trans-cinnamate dioxygenase ferredoxin component: V6L78_22425.
Tetracycline <=> Chlortetracycline. Tetracycline + FADH2 + Cl- + Oxygen + H+ <=> Chlortetracycline + FAD + 2 H2O (R11478, EC 1.14.19.49). Catalysed by tetracycline 7-halogenase / FADH2 O2-dependent halogenase: V6L78_22535.
2-(1,2-Epoxy-1,2-dihydrophenyl)acetyl-CoA <=> 2-Oxepin-2(3H)-ylideneacetyl-CoA (R09837, EC 5.3.3.18). Catalysed by 2-(1,2-epoxy-1,2-dihydrophenyl)acetyl-CoA isomerase: V6L78_22990.
3-Oxo-5,6-dehydrosuberyl-CoA <=> 5-Carboxy-2-pentenoyl-CoA. 3-Oxo-5,6-dehydrosuberyl-CoA + CoA <=> 5-Carboxy-2-pentenoyl-CoA + Acetyl-CoA (R09839, EC 2.3.1.223). Catalysed by 2-(1,2-epoxy-1,2-dihydrophenyl)acetyl-CoA isomerase: V6L78_22990.
5-Carboxy-2-pentenoyl-CoA <=> (3S)-3-Hydroxyadipyl-CoA. 5-Carboxy-2-pentenoyl-CoA + H2O <=> (3S)-3-Hydroxyadipyl-CoA (R06942, EC 4.2.1.17). Catalysed by enoyl-CoA hydratase: V6L78_13305, V6L78_18745; 3-hydroxyacyl-CoA dehydrogenase / enoyl-CoA hydratase / 3-hydroxybutyryl-CoA epimerase: V6L78_11190; 3-hydroxyacyl-CoA dehydrogenase / enoyl-CoA hydratase / 3-hydroxybutyryl-CoA epimerase / enoyl-CoA isomerase: fadB.
(3S)-3-Hydroxyadipyl-CoA <=> 3-Oxoadipyl-CoA. (3S)-3-Hydroxyadipyl-CoA + NAD+ <=> 3-Oxoadipyl-CoA + NADH + H+ (R06941, EC 1.1.1.157, 1.1.1.35). Catalysed by 3-hydroxybutyryl-CoA dehydrogenase: V6L78_13310; 3-hydroxyacyl-CoA dehydrogenase / enoyl-CoA hydratase / 3-hydroxybutyryl-CoA epimerase: V6L78_11190; 3-hydroxyacyl-CoA dehydrogenase / enoyl-CoA hydratase / 3-hydroxybutyryl-CoA epimerase / enoyl-CoA isomerase: fadB.
3-Oxoadipyl-CoA <=> Succinyl-CoA. Succinyl-CoA + Acetyl-CoA <=> CoA + 3-Oxoadipyl-CoA (R00829, EC 2.3.1.16). Catalysed by acetyl-CoA acyltransferase: V6L78_13235, fadA.
Coproporphyrin III <=> Fe-coproporphyrin III. Fe-coproporphyrin III + 2 H+ <=> Coproporphyrin III + Fe2+ (R11329, EC 4.99.1.9). Catalysed by protoporphyrin/coproporphyrin ferrochelatase: hemH.
L-Galactose <=> L-Galactono-1,4-lactone. L-Galactose + NAD+ <=> L-Galactono-1,4-lactone + NADH + H+ (R07675, EC 1.1.1.122). Catalysed by D-threo-aldose 1-dehydrogenase: V6L78_21740.
Oxaloacetate <=> L-Aspartate. L-Aspartate + 2-Oxoglutarate <=> Oxaloacetate + L-Glutamate (R00355, EC 2.6.1.1). Catalysed by aspartate aminotransferase: V6L78_20195, V6L78_23390; aspartate aminotransferase: V6L78_12255.
Pyruvate <=> L-Alanine. L-Alanine + 2-Oxoglutarate <=> Pyruvate + L-Glutamate (R00258, EC 2.6.1.2). Catalysed by alanine-synthesizing transaminase: V6L78_25440.
(6Z,9Z,12Z,15Z,18Z,21Z)-Tetracosahexaenoyl-CoA => (2E,6Z,9Z,12Z,15Z,18Z,21Z)-Tetracosaheptaenoyl-CoA. (6Z,9Z,12Z,15Z,18Z,21Z)-Tetracosahexaenoyl-CoA + Oxygen <=> (2E,6Z,9Z,12Z,15Z,18Z,21Z)-Tetracosaheptaenoyl-CoA + Hydrogen peroxide (R07934, EC 1.3.3.6). Catalysed by acyl-CoA oxidase: V6L78_05860.
(6Z,9Z,12Z,15Z,18Z)-Tetracosapentaenoyl-CoA => (2E,6Z,9Z,12Z,15Z,18Z)-Tetracosahexaenoyl-CoA. (6Z,9Z,12Z,15Z,18Z)-Tetracosapentaenoyl-CoA + Oxygen <=> (2E,6Z,9Z,12Z,15Z,18Z)-Tetracosahexaenoyl-CoA + Hydrogen peroxide (R07950, EC 1.3.3.6). Catalysed by acyl-CoA oxidase: V6L78_05860.
N-Acetyl-L-citrulline <=> L-Citrulline. N-Acetyl-L-citrulline + H2O <=> Acetate + L-Citrulline (R09107, EC 3.5.1.16). Catalysed by acetylornithine deacetylase: argE.
Anthraniloyl-CoA <=> 2-Methylquinolin-4-ol. Anthraniloyl-CoA + 2 Malonyl-CoA <=> 2-Methylquinolin-4-ol + 3 CO2 + 3 CoA (R12049, EC 2.3.1.-). Catalysed by acyl carrier protein: V6L78_01175, V6L78_01180, V6L78_07355, acpP (V6L78_10975).
Indoleglycerol phosphate <=> Indole. Indoleglycerol phosphate <=> Indole + D-Glyceraldehyde 3-phosphate (R02340, EC 4.2.1.20). Catalysed by tryptophan synthase alpha chain: trpA; tryptophan synthase beta chain: trpB.
Acetyl phosphate <=> Acetyl-CoA. Acetyl-CoA + Orthophosphate <=> CoA + Acetyl phosphate (R00230, EC 2.3.1.8). Catalysed by phosphate acetyltransferase: pta (V6L78_30820).
Acetate <=> Acetyl-CoA. ATP + Acetate + CoA <=> AMP + Diphosphate + Acetyl-CoA (R00235, EC 6.2.1.1). Catalysed by acetyl-CoA synthetase: acs (V6L78_08290), acs (V6L78_10665), V6L78_22785.
5,10-Methylenetetrahydrofolate <=> 5-Methyltetrahydrofolate. 5-Methyltetrahydrofolate + NAD+ <=> 5,10-Methylenetetrahydrofolate + NADH + H+ (R07168, EC 1.5.1.54). Catalysed by methylenetetrahydrofolate reductase (NADH): metF (V6L78_05410).
L-4-Hydroxyphenylglycine + L-Arginine + L-Serine <=> Nocardicin G. 5 ATP + 3 L-4-Hydroxyphenylglycine + L-Arginine + L-Serine + H2O <=> 5 AMP + 5 Diphosphate + Nocardicin G + L-4-Hydroxyphenylglycyl-L-arginine (R10880). Catalysed by MbtH protein: V6L78_12670.
2-Dehydro-3-deoxy-D-gluconate <=> 2-Dehydro-3-deoxy-6-phospho-D-gluconate. ATP + 2-Dehydro-3-deoxy-D-gluconate <=> ADP + 2-Dehydro-3-deoxy-6-phospho-D-gluconate (R01541, EC 2.7.1.45). Catalysed by 2-dehydro-3-deoxygluconokinase: V6L78_21315.
D-Glyceraldehyde 3-phosphate <=> 3-Phospho-D-glycerate. D-Glyceraldehyde 3-phosphate + NADP+ + H2O <=> 3-Phospho-D-glycerate + NADPH + H+ (R01058, EC 1.2.1.9). Catalysed by glyceraldehyde-3-phosphate dehydrogenase (NADP+): V6L78_15545.
5-Aminopentanal <=> 5-Aminopentanoate. 5-Aminopentanal + NAD+ + H2O <=> 5-Aminopentanoate + NADH + H+ (R12215, EC 1.2.1.19). Catalysed by aminobutyraldehyde dehydrogenase: V6L78_28620, V6L78_28645.
Thiamin monophosphate <=> Thiamine. Thiamin monophosphate + H2O <=> Thiamine + Orthophosphate (R02135, EC 3.1.3.100). Catalysed by ribosome biogenesis GTPase / thiamine phosphate phosphatase: rsgA (V6L78_00830).
UDP-N-acetyl-alpha-D-glucosamine <=> UDP-2-acetamido-4-dehydro-2,6-dideoxyglucose. UDP-N-acetyl-alpha-D-glucosamine <=> UDP-2-acetamido-4-dehydro-2,6-dideoxyglucose + H2O (R10266, EC 4.2.1.135). Catalysed by UDP-N-acetylglucosamine 4,6-dehydratase: V6L78_24065, V6L78_25805.
L-Threonine <=> 2-Oxobutanoate. L-Threonine <=> 2-Oxobutanoate + Ammonia (R00996, EC 4.3.1.19). Catalysed by threonine dehydratase: ilvA.
L-Cystathionine <=> L-Cysteine. L-Cystathionine + H2O <=> L-Cysteine + Ammonia + 2-Oxobutanoate (R01001, EC 4.4.1.1). Catalysed by cystathionine gamma-lyase: V6L78_17790.
7,8-Dihydroneopterin 3'-triphosphate <=> 6-Pyruvoyltetrahydropterin. 7,8-Dihydroneopterin 3'-triphosphate <=> 6-Pyruvoyltetrahydropterin + Triphosphate (R04286, EC 4.2.3.12). Catalysed by 6-pyruvoyltetrahydropterin/6-carboxytetrahydropterin synthase: queD.
Ammonia <=> L-Glutamine. ATP + L-Glutamate + Ammonia <=> ADP + Orthophosphate + L-Glutamine (R00253, EC 6.3.1.2). Catalysed by glutamine synthetase: glnA (V6L78_01635), V6L78_04765, V6L78_04775, V6L78_21760, V6L78_23185, V6L78_26470.
L-Aspartate 4-semialdehyde <=> L-2,4-Diaminobutanoate. L-Glutamate + L-Aspartate 4-semialdehyde <=> 2-Oxoglutarate + L-2,4-Diaminobutanoate (R06977, EC 2.6.1.76). Catalysed by diaminobutyrate-2-oxoglutarate transaminase: V6L78_12665.
Propanoyl-CoA <=> Propenoyl-CoA. Electron-transferring flavoprotein + Propanoyl-CoA <=> Reduced electron-transferring flavoprotein + Propenoyl-CoA (R04432, EC 1.3.8.1). Catalysed by butyryl-CoA dehydrogenase: V6L78_18740.
Propanoyl-CoA <=> Propenoyl-CoA. Propanoyl-CoA + Oxygen <=> Propenoyl-CoA + Hydrogen peroxide (R12356, EC 1.3.3.6). Catalysed by acyl-CoA oxidase: V6L78_05860.
3-Oxopropanoate <=> Acetyl-CoA. 3-Oxopropanoate + CoA + NAD+ <=> Acetyl-CoA + CO2 + NADH + H+ (R00705, EC 1.2.1.18, 1.2.1.27). Catalysed by malonate-semialdehyde dehydrogenase (acetylating) / methylmalonate-semialdehyde dehydrogenase: V6L78_00030, V6L78_08500, V6L78_22750.
3-Oxopropanoate <=> Acetyl-CoA. 3-Oxopropanoate + CoA + NADP+ <=> Acetyl-CoA + CO2 + NADPH + H+ (R00706, EC 1.2.1.18). Catalysed by malonate-semialdehyde dehydrogenase (acetylating) / methylmalonate-semialdehyde dehydrogenase: V6L78_00030, V6L78_08500, V6L78_22750.
p-Cumate <=> cis-2,3-Dihydroxy-2,3-dihydro-p-cumate. p-Cumate + Oxygen + NADH + H+ <=> cis-2,3-Dihydroxy-2,3-dihydro-p-cumate + NAD+ (R05247, EC 1.14.12.25). Catalysed by p-cumate 2,3-dioxygenase subunit alpha: V6L78_24255.
Acetoacetate <=> (R)-3-Hydroxybutanoate. (R)-3-Hydroxybutanoate + NAD+ <=> Acetoacetate + NADH + H+ (R01361, EC 1.1.1.30). Catalysed by 3-hydroxybutyrate dehydrogenase: V6L78_21295.
8-Amino-7-(carboxyamino)nonanoate <=> Dethiobiotin. 8-Amino-7-(carboxyamino)nonanoate + ATP <=> Dethiobiotin + ADP + Orthophosphate (R12934, EC 6.3.3.3). Catalysed by dethiobiotin synthetase: bioD.
1D-myo-Inositol 3-phosphate <=> myo-Inositol. 1D-myo-Inositol 3-phosphate + H2O <=> myo-Inositol + Orthophosphate (R01187, EC 3.1.3.25). Catalysed by myo-inositol-1(or 4)-monophosphatase: suhB (V6L78_09085).
L-Arginine <=> Agmatine. L-Arginine <=> Agmatine + CO2 (R00566, EC 4.1.1.19). Catalysed by arginine decarboxylase: V6L78_21205; arginine decarboxylase: speA (V6L78_00280).
N-Acetylputrescine <=> N4-Acetylaminobutanal. N-Acetylputrescine + H2O + Oxygen <=> N4-Acetylaminobutanal + Ammonia + Hydrogen peroxide (R04025, EC 1.4.3.4). Catalysed by monoamine oxidase: V6L78_14375.
gamma-L-Glutamylputrescine <=> gamma-Glutamyl-gamma-aminobutyraldehyde. gamma-L-Glutamylputrescine + H2O + Oxygen <=> gamma-Glutamyl-gamma-aminobutyraldehyde + Ammonia + Hydrogen peroxide (R07415, EC 1.4.3.-). Catalysed by gamma-glutamylputrescine oxidase: V6L78_04155, V6L78_14010, V6L78_14500, V6L78_21750.
(S)-Malate <=> Pyruvate + CO2. (S)-Malate + NADP+ <=> Pyruvate + CO2 + NADPH + H+ (R00216, EC 1.1.1.40). Catalysed by malate dehydrogenase (oxaloacetate-decarboxylating)(NADP+): V6L78_01345.
sn-Glycerol 3-phosphate <=> 1-Acyl-sn-glycerol 3-phosphate. sn-Glycerol 3-phosphate + Acyl-CoA <=> 1-Acyl-sn-glycerol 3-phosphate + CoA (R00851, EC 2.3.1.15). Catalysed by glycerol-3-phosphate O-acyltransferase: plsB (V6L78_28425).
1-Acyl-sn-glycerol 3-phosphate <=> Phosphatidate. Phosphatidate + CoA <=> 1-Acyl-sn-glycerol 3-phosphate + Acyl-CoA (R02241, EC 2.3.1.51). Catalysed by 1-acyl-sn-glycerol-3-phosphate acyltransferase: V6L78_03245, V6L78_11205.
Monodechloroaminopyrrolnitrin <=> Aminopyrrolnitrin. Monodechloroaminopyrrolnitrin + FADH2 + Cl- + Oxygen + H+ <=> Aminopyrrolnitrin + FAD + 2 H2O (R11106, EC 1.14.19.-). Catalysed by tetracycline 7-halogenase / FADH2 O2-dependent halogenase: V6L78_22535.
(S)-1-Pyrroline-5-carboxylate <=> L-Proline. L-Proline + NAD+ <=> (S)-1-Pyrroline-5-carboxylate + NADH + H+ (R01248, EC 1.5.1.2). Catalysed by pyrroline-5-carboxylate reductase: proC, V6L78_17895, V6L78_22485.
Prephenate <=> 3-(4-Hydroxyphenyl)pyruvate. Prephenate + NAD+ <=> 3-(4-Hydroxyphenyl)pyruvate + CO2 + NADH + H+ (R01728, EC 1.3.1.12). Catalysed by cyclohexadieny/prephenate dehydrogenase / 3-phosphoshikimate 1-carboxyvinyltransferase: V6L78_25860.
L-Ornithine <=> D-Ornithine (R00672, EC 5.1.1.10). Catalysed by amino-acid racemase: V6L78_18580.
L-Arogenate <=> L-Phenylalanine. L-Arogenate <=> L-Phenylalanine + H2O + CO2 (R00691, EC 4.2.1.51, 4.2.1.91). Catalysed by cyclohexadienyl dehydratase: V6L78_26475; chorismate mutase / prephenate dehydratase: pheA.
L-Ornithine <=> Putrescine. L-Ornithine <=> Putrescine + CO2 (R00670, EC 4.1.1.17). Catalysed by ornithine decarboxylase: V6L78_30515.
Nitrite <=> Ammonia. Ammonia + 3 NAD+ + 2 H2O <=> Nitrite + 3 NADH + 3 H+ (R00787, EC 1.7.1.15). Catalysed by nitrite reductase (NADH) large subunit: nirB (V6L78_17700); nitrite reductase (NADH) small subunit: nirD (V6L78_17705).
Thiosulfate <=> Tetrathionate. 2 Thiosulfate + 2 Ferricytochrome c <=> Tetrathionate + 2 Ferrocytochrome c (R00029, EC 1.8.2.2). Catalysed by thiosulfate dehydrogenase: V6L78_08880.
Hexadecanoic acid <=> Palmitoyl-CoA. ATP + Hexadecanoic acid + CoA <=> AMP + Palmitoyl-CoA + Diphosphate (R01280, EC 6.2.1.3). Catalysed by long-chain-fatty-acid---CoA ligase: fadD2 (V6L78_10275), fadD1 (V6L78_10280), V6L78_17240, V6L78_24925.
Ubiquinone + NADH + H+ => Ubiquinol + NAD+. Ubiquinone + NADH + H+ + 4 H+ <=> Ubiquinol + NAD+ + 4 H+ (R11945, EC 7.1.1.2). Catalysed by NADH-quinone oxidoreductase subunit E: nuoE (V6L78_15835); NADH-quinone oxidoreductase subunit F: nuoF (V6L78_15830); NADH-quinone oxidoreductase subunit G: nuoG (V6L78_15825); NADH-quinone oxidoreductase subunit H: nuoH (V6L78_15820); NADH-quinone oxidoreductase subunit I: nuoI (V6L78_15815); NADH-quinone oxidoreductase subunit J: nuoJ (V6L78_15810); NADH-quinone oxidoreductase subunit K: nuoK (V6L78_15805); NADH-quinone oxidoreductase subunit L: nuoL (V6L78_15800); NADH-quinone oxidoreductase subunit M: nuoM (V6L78_15795); NADH-quinone oxidoreductase subunit N: nuoN (V6L78_15790); NADH-quinone oxidoreductase subunit C/D: nuoC (V6L78_15840).
D-Ribose 5-phosphate <=> 5-Phospho-alpha-D-ribose 1-diphosphate. ATP + D-Ribose 5-phosphate <=> AMP + 5-Phospho-alpha-D-ribose 1-diphosphate (R01049, EC 2.7.6.1). Catalysed by ribose-phosphate pyrophosphokinase: V6L78_30975.
Thiosulfate <=> Sulfate. Thiosulfate + 5 H2O + 8 Ferricytochrome c <=> 2 Sulfate + 8 Ferrocytochrome c + 10 H+ (R10151). Catalysed by sulfur-oxidizing protein SoxY: V6L78_14875.
2-Oxoadipate <=> Glutaryl-CoA. 2-Oxoadipate + CoA + NAD+ <=> Glutaryl-CoA + CO2 + NADH + H+ (R01933, EC 1.2.1.-). Catalysed by dihydrolipoyl dehydrogenase: lpdA; 2-oxoglutarate dehydrogenase E2 component (dihydrolipoamide succinyltransferase): odhB.
3-Dehydroshikimate <=> 3,4-Dihydroxybenzoate. 3-Dehydroshikimate <=> 3,4-Dihydroxybenzoate + H2O (R01627, EC 4.2.1.118). Catalysed by 3-dehydroshikimate dehydratase: quiC (V6L78_07440).
Malonyl-[acyl-carrier protein] + Hexadecanoyl-[acp] <=> 3-Oxostearoyl-[acp]. Hexadecanoyl-[acp] + Malonyl-[acyl-carrier protein] <=> 3-Oxostearoyl-[acp] + Acyl-carrier protein + CO2 (R07762, EC 2.3.1.179, 2.3.1.41). Catalysed by 3-oxoacyl-[acyl-carrier-protein] synthase I: V6L78_01240, fabB; 3-oxoacyl-[acyl-carrier-protein] synthase II: V6L78_01255, fabF.
3-Oxostearoyl-[acp] <=> (3R)-3-Hydroxyoctadecanoyl-[acyl-carrier protein]. 3-Oxostearoyl-[acp] + NADPH + H+ <=> (3R)-3-Hydroxyoctadecanoyl-[acyl-carrier protein] + NADP+ (R07763, EC 1.1.1.100). Catalysed by 3-oxoacyl-[acyl-carrier protein] reductase: V6L78_00140, V6L78_01250, fabG, V6L78_11265, V6L78_14480, V6L78_17225, V6L78_23560, V6L78_29210, V6L78_29215.
(3R)-3-Hydroxyoctadecanoyl-[acyl-carrier protein] <=> (2E)-Octadecenoyl-[acp]. (3R)-3-Hydroxyoctadecanoyl-[acyl-carrier protein] <=> (2E)-Octadecenoyl-[acp] + H2O (R07764, EC 2.3.1.-, 4.2.1.-). Catalysed by 3-hydroxyacyl-[acyl-carrier-protein] dehydratase: fabZ.
Retinol <=> Retinal. Retinol + NAD+ <=> Retinal + NADH + H+ (R02124, EC 1.1.1.1). Catalysed by S-(hydroxymethyl)glutathione dehydrogenase / alcohol dehydrogenase: V6L78_06095, V6L78_27910.
CoA <=> Acyl-carrier protein. CoA + Apo-[acyl-carrier protein] <=> Adenosine 3',5'-bisphosphate + Acyl-carrier protein (R01625, EC 2.7.8.7). Catalysed by enterobactin synthetase component D / holo-[acyl-carrier protein] synthase: V6L78_10885.
Acyl-carrier protein <=> Pantetheine 4'-phosphate. Acyl-carrier protein + H2O <=> Pantetheine 4'-phosphate + Apo-[acyl-carrier protein] (R01623, EC 3.1.4.14). Catalysed by acyl carrier protein phosphodiesterase: V6L78_27445.
Pantetheine 4'-phosphate <=> Dephospho-CoA. Dephospho-CoA + H2O <=> Pantetheine 4'-phosphate + AMP (R03036, EC 3.6.1.9). Catalysed by nucleoside triphosphate diphosphatase: mazG (V6L78_12050).
Acetoacetyl-CoA <=> Acetoacetate. ATP + Acetoacetate + CoA <=> AMP + Diphosphate + Acetoacetyl-CoA (R01357, EC 6.2.1.16). Catalysed by acetoacetyl-CoA synthetase: V6L78_21300.
Acetoacetyl-CoA <=> (S)-3-Hydroxybutanoyl-CoA. (S)-3-Hydroxybutanoyl-CoA + NADP+ <=> Acetoacetyl-CoA + NADPH + H+ (R01976, EC 1.1.1.157). Catalysed by 3-hydroxybutyryl-CoA dehydrogenase: V6L78_13310.
(S)-3-Hydroxybutanoyl-CoA <=> (R)-3-Hydroxybutanoyl-CoA (R03276, EC 5.1.2.3). Catalysed by 3-hydroxyacyl-CoA dehydrogenase / enoyl-CoA hydratase / 3-hydroxybutyryl-CoA epimerase: V6L78_11190; 3-hydroxyacyl-CoA dehydrogenase / enoyl-CoA hydratase / 3-hydroxybutyryl-CoA epimerase / enoyl-CoA isomerase: fadB.
(R)-3-Hydroxybutanoyl-CoA <=> Poly-beta-hydroxybutyrate. n (R)-3-Hydroxybutanoyl-CoA <=> Poly-beta-hydroxybutyrate + n CoA (R04254, EC 2.3.1.304). Catalysed by poly[(R)-3-hydroxyalkanoate] polymerase subunit PhaC: phaC (V6L78_01390), phaC (V6L78_01400).
Crotonoyl-CoA <=> Butanoyl-CoA. Butanoyl-CoA + NAD+ <=> Crotonoyl-CoA + NADH + H+ (R01171, EC 1.3.1.44). Catalysed by enoyl-[acyl-carrier protein] reductase / trans-2-enoyl-CoA reductase (NAD+): fabV.
3-Oxopropanoate <=> beta-Alanine. L-Alanine + 3-Oxopropanoate <=> Pyruvate + beta-Alanine (R00907, EC 2.6.1.18). Catalysed by beta-alanine--pyruvate transaminase: V6L78_00035.
3-Oxopropanoate <=> beta-Alanine. beta-Alanine + 2-Oxoglutarate <=> 3-Oxopropanoate + L-Glutamate (R00908, EC 2.6.1.19). Catalysed by 4-aminobutyrate aminotransferase / (S)-3-amino-2-methylpropionate transaminase / 5-aminovalerate transaminase: gabT, V6L78_28985.
Propanoyl-CoA <=> Propanoyl phosphate. Propanoyl-CoA + Orthophosphate <=> Propanoyl phosphate + CoA (R00921, EC 2.3.1.8). Catalysed by phosphate acetyltransferase: pta.
Propanoyl-CoA <=> 2-Methylacetoacetyl-CoA. Propanoyl-CoA + Acetyl-CoA <=> CoA + 2-Methylacetoacetyl-CoA (R00927, EC 2.3.1.16). Catalysed by acetyl-CoA acyltransferase: V6L78_13235, fadA.
Propanoyl-CoA <=> Enzyme N6-(S-propyldihydrolipoyl)lysine. Propanoyl-CoA + Enzyme N6-(dihydrolipoyl)lysine <=> CoA + Enzyme N6-(S-propyldihydrolipoyl)lysine (R10998, EC 2.3.1.168). Catalysed by 2-oxoisovalerate dehydrogenase E2 component (dihydrolipoyl transacylase): V6L78_14795.
2,5-Dichloro-4-oxohex-2-enedioate <=> 2,5-Dichloro-carboxymethylenebut-2-en-4-olide. 2,5-Dichloro-carboxymethylenebut-2-en-4-olide + H2O <=> 2,5-Dichloro-4-oxohex-2-enedioate (R06835, EC 3.1.1.45). Catalysed by carboxymethylenebutenolidase: yghX (V6L78_17530), V6L78_29450.
Fumarate <=> L-Aspartate. L-Aspartate <=> Fumarate + Ammonia (R00490, EC 4.3.1.1). Catalysed by aspartate ammonia-lyase: aspA (V6L78_03725).
L-Glutamate <=> L-Glutamine. L-Glutamine + H2O <=> L-Glutamate + Ammonia (R00256, EC 3.5.1.2, 3.5.1.38, 6.3.5.5). Catalysed by glutaminase: glsB (V6L78_16905); carbamoyl-phosphate synthase large subunit: carB; carbamoyl-phosphate synthase small subunit: carA; glutamin-(asparagin-)ase: V6L78_14115.
2-Oxoglutaramate <=> 2-Oxoglutarate. 2-Oxoglutaramate + H2O <=> 2-Oxoglutarate + Ammonia (R00269, EC 3.5.1.3). Catalysed by omega-amidase: V6L78_09190.
L-Glutamate <=> D-Glutamate (R00260, EC 5.1.1.3). Catalysed by glutamate racemase: murI (V6L78_30930).
2-Oxoglutarate <=> L-Glutamate. 2 L-Glutamate + NADP+ <=> L-Glutamine + 2-Oxoglutarate + NADPH + H+ (R00114, EC 1.4.1.13). Catalysed by glutamate synthase (NADPH) large chain: gltB; glutamate synthase (NADPH) small chain: V6L78_01290.
L-Glutamate <=> (S)-1-Pyrroline-5-carboxylate. (S)-1-Pyrroline-5-carboxylate + NAD+ + 2 H2O <=> L-Glutamate + NADH + H+ (R00707, EC 1.2.1.88). Catalysed by RHH-type transcriptional regulator, proline utilization regulon repressor / proline dehydrogenase / delta 1-pyrroline-5-carboxylate dehydrogenase: putA.
2-Oxoglutarate <=> L-Glutamate. L-Glutamate + NAD+ + H2O <=> 2-Oxoglutarate + Ammonia + NADH + H+ (R00243, EC 1.4.1.2). Catalysed by glutamate dehydrogenase: V6L78_17350.
Glyoxylate <=> 2-Hydroxy-3-oxopropanoate. 2 Glyoxylate <=> 2-Hydroxy-3-oxopropanoate + CO2 (R00013, EC 4.1.1.47). Catalysed by tartronate-semialdehyde synthase: gcl (V6L78_25125).
Glyoxylate <=> Glycolate. Glycolate + NADP+ <=> Glyoxylate + NADPH + H+ (R00465, EC 1.1.1.79). Catalysed by glyoxylate/hydroxypyruvate/2-ketogluconate reductase: V6L78_29775.
(4R)-4-Hydroxy-2-oxoglutarate <=> L-erythro-4-Hydroxyglutamate. L-erythro-4-Hydroxyglutamate + 2-Oxoglutarate <=> (4R)-4-Hydroxy-2-oxoglutarate + L-Glutamate (R05052, EC 2.6.1.1). Catalysed by aspartate aminotransferase: V6L78_20195, V6L78_23390; aspartate aminotransferase: V6L78_12255.
L-erythro-4-Hydroxyglutamate <=> L-1-Pyrroline-3-hydroxy-5-carboxylate. L-1-Pyrroline-3-hydroxy-5-carboxylate + NAD+ + 2 H2O <=> L-erythro-4-Hydroxyglutamate + NADH + H+ (R04444, EC 1.2.1.88). Catalysed by RHH-type transcriptional regulator, proline utilization regulon repressor / proline dehydrogenase / delta 1-pyrroline-5-carboxylate dehydrogenase: putA.
L-erythro-4-Hydroxyglutamate <=> L-1-Pyrroline-3-hydroxy-5-carboxylate. L-1-Pyrroline-3-hydroxy-5-carboxylate + NADP+ + 2 H2O <=> L-erythro-4-Hydroxyglutamate + NADPH + H+ (R04445, EC 1.2.1.88). Catalysed by RHH-type transcriptional regulator, proline utilization regulon repressor / proline dehydrogenase / delta 1-pyrroline-5-carboxylate dehydrogenase: putA.
L-erythro-4-Hydroxyglutamate <=> L-4-Hydroxyglutamate semialdehyde. L-erythro-4-Hydroxyglutamate + NADH + H+ <=> L-4-Hydroxyglutamate semialdehyde + NAD+ + H2O (R05051, EC 1.2.1.88). Catalysed by RHH-type transcriptional regulator, proline utilization regulon repressor / proline dehydrogenase / delta 1-pyrroline-5-carboxylate dehydrogenase: putA.
Glycolaldehyde <=> Glycolate. Glycolaldehyde + NAD+ + H2O <=> Glycolate + NADH + H+ (R01333, EC 1.2.1.21). Catalysed by lactaldehyde dehydrogenase / glycolaldehyde dehydrogenase: aldA (V6L78_20300).
Pyridoxine <=> Pyridoxine phosphate. ATP + Pyridoxine <=> ADP + Pyridoxine phosphate (R01909, EC 2.7.1.35). Catalysed by pyridoxine kinase: pdxY (V6L78_03600).
Hydroxypyruvate <=> 2-Hydroxy-3-oxopropanoate (R01394, EC 5.3.1.22). Catalysed by hydroxypyruvate isomerase: hyi (V6L78_25130).
Glycine <=> L-Threonine. L-Threonine <=> Glycine + Acetaldehyde (R00751, EC 4.1.2.48). Catalysed by threonine aldolase: V6L78_05750, ltaE (V6L78_10750).
Ammonia <=> Carbamoyl phosphate. ATP + Ammonia + HCO3- <=> ADP + Carbamoyl phosphate + H2O (R00150, EC 2.7.2.2). Catalysed by carbamate kinase: arcC (V6L78_10000).
alpha-Aminopropiononitrile <=> Alanine. alpha-Aminopropiononitrile + 2 H2O <=> Alanine + Ammonia (R03542, EC 3.5.5.1). Catalysed by nitrilase: V6L78_20910.
gamma-Amino-gamma-cyanobutanoate <=> Glutamate. gamma-Amino-gamma-cyanobutanoate + 2 H2O <=> Glutamate + Ammonia (R01887, EC 3.5.5.1). Catalysed by nitrilase: V6L78_20910.
L-Aspartate <=> D-Aspartate (R00491, EC 5.1.1.13). Catalysed by aspartate racemase: V6L78_13415.
Oxaloacetate <=> Pyruvate. Oxaloacetate <=> Pyruvate + CO2 (R00217, EC 4.1.1.112). Catalysed by oxaloacetate decarboxylase: V6L78_18880.
Pyruvate <=> (S)-Lactate. (S)-Lactate + 2 Ferricytochrome c <=> Pyruvate + 2 Ferrocytochrome c + 2 H+ (R00196, EC 1.1.2.3). Catalysed by L-lactate dehydrogenase (cytochrome): lldD (V6L78_13320), V6L78_16765.
Acetate <=> Acetyl adenylate. ATP + Acetate <=> Diphosphate + Acetyl adenylate (R00316, EC 6.2.1.1). Catalysed by acetyl-CoA synthetase: acs, V6L78_22785.
Acetyl adenylate <=> Acetyl-CoA. Acetyl adenylate + CoA <=> AMP + Acetyl-CoA (R00236, EC 6.2.1.1). Catalysed by acetyl-CoA synthetase: acs, V6L78_22785.
Acetaldehyde <=> Acetate. Acetaldehyde + NADP+ + H2O <=> Acetate + NADPH + H+ (R00711, EC 1.2.1.-). Catalysed by aldehyde dehydrogenase: V6L78_07025, V6L78_14885.
Acetaldehyde <=> Phosphonoacetaldehyde. Phosphonoacetaldehyde + H2O <=> Acetaldehyde + Orthophosphate (R00747, EC 3.11.1.1). Catalysed by phosphonoacetaldehyde hydrolase: phnX (V6L78_15155).
Methylphosphonate <=> alpha-D-Ribose 1-methylphosphonate 5-triphosphate. ATP + Methylphosphonate <=> alpha-D-Ribose 1-methylphosphonate 5-triphosphate + Adenine (R10185, EC 2.7.8.37). Catalysed by alpha-D-ribose 1-methylphosphonate 5-triphosphate synthase subunit PhnL: phnL (V6L78_25215); alpha-D-ribose 1-methylphosphonate 5-triphosphate synthase subunit PhnI: V6L78_25230; alpha-D-ribose 1-methylphosphonate 5-triphosphate synthase subunit PhnH: phnH (V6L78_25235); alpha-D-ribose 1-methylphosphonate 5-triphosphate synthase subunit PhnG: phnG (V6L78_25240).
alpha-D-Ribose 1-methylphosphonate 5-triphosphate <=> alpha-D-Ribose 1-methylphosphonate 5-phosphate. alpha-D-Ribose 1-methylphosphonate 5-triphosphate + H2O <=> alpha-D-Ribose 1-methylphosphonate 5-phosphate + Diphosphate (R10186, EC 3.6.1.63). Catalysed by alpha-D-ribose 1-methylphosphonate 5-triphosphate diphosphatase: V6L78_25210.
alpha-D-Ribose 1-methylphosphonate 5-phosphate <=> alpha-D-Ribose 1,2-cyclic phosphate 5-phosphate. alpha-D-Ribose 1-methylphosphonate 5-phosphate + S-Adenosyl-L-methionine + Reduced acceptor <=> alpha-D-Ribose 1,2-cyclic phosphate 5-phosphate + Methane + L-Methionine + 5'-Deoxyadenosine + Acceptor (R10204, EC 4.7.1.1). Catalysed by alpha-D-ribose 1-methylphosphonate 5-phosphate C-P lyase: V6L78_25225.
alpha-D-Ribose 1,2-cyclic phosphate 5-phosphate <=> D-Ribose 1,5-bisphosphate. alpha-D-Ribose 1,2-cyclic phosphate 5-phosphate + H2O <=> D-Ribose 1,5-bisphosphate (R10205, EC 3.1.4.55). Catalysed by phosphoribosyl 1,2-cyclic phosphate phosphodiesterase: phnP (V6L78_25200).
